tRNA charging in Pseudomonas putida KT2440
Subsystem of m9-EX_glc_e:7.44-controlContext_Model (extrevaro/e-merlin), a genome-scale metabolic model of Pseudomonas putida KT2440. It holds 18 reactions and 18 genes.
The model file names no subsystems; reactions are grouped by the subsystem or pathway that their identifiers have in BiGG, VMH, KEGG or MetaCyc, so a group may be only a fragment of its pathway.

1. Arginyl-tRNA synthetase (ARGTRS), EC 6.1.1.19
   ATP C10H12N5O13P3 + L-Arginine + TRNA(Arg) -> AMP C10H12N5O7P + L-Arginyl-tRNA(Arg) + Diphosphate  (cytosol)
   Genes: PP_5089

2. Cysteinyl-tRNA synthetase (CYSTRS), EC 6.1.1.15, 6.1.1.16
   ATP C10H12N5O13P3 + L-Cysteine + TRNA(Cys) -> AMP C10H12N5O7P + L-Cysteinyl-tRNA(Cys) + Diphosphate  (cytosol)
   Genes: PP_2905

3. Glutaminyl-tRNA synthetase (GLNTRS), EC 6.1.1.18
   ATP C10H12N5O13P3 + L-Glutamine + TRNA(Gln) -> AMP C10H12N5O7P + L-Glutaminyl-tRNA(Gln) + Diphosphate  (cytosol)
   Genes: PP_2904

4. Glycyl-tRNA synthetase (GLYTRS), EC 6.1.1.14
   ATP C10H12N5O13P3 + Glycine + TRNA(Gly) -> AMP C10H12N5O7P + Glycyl-tRNA(Gly) + Diphosphate  (cytosol)
   Genes: PP_0060 and PP_0061

5. Histidyl-tRNA synthetase (HISTRS), EC 6.1.1.21
   ATP C10H12N5O13P3 + L-Histidine + TRNA(His) -> AMP C10H12N5O7P + L-Histidyl-tRNA(His) + Diphosphate  (cytosol)
   Genes: PP_0854

6. Isoleucyl-tRNA synthetase (ILETRS), EC 6.1.1.5
   ATP C10H12N5O13P3 + L-Isoleucine + TRNA(Ile) -> AMP C10H12N5O7P + L-Isoleucyl-tRNA(Ile) + Diphosphate  (cytosol)
   Genes: PP_0603

7. Leucyl-tRNA synthetase (LEUTRS), EC 6.1.1.4
   ATP C10H12N5O13P3 + L-Leucine + TRNA(Leu) -> AMP C10H12N5O7P + L-Leucyl-tRNA(Leu) + Diphosphate  (cytosol)
   Genes: PP_4794

8. Lysyl-tRNA synthetase (LYSTRS), EC 6.1.1.6
   ATP C10H12N5O13P3 + L-Lysine + TRNA(Lys) -> AMP C10H12N5O7P + L-Lysine-tRNA (Lys) + Diphosphate  (cytosol)
   Genes: PP_1496

9. Methionyl-tRNA synthetase (METTRS), EC 6.1.1.10
   ATP C10H12N5O13P3 + L-Methionine + TRNA(Met) -> AMP C10H12N5O7P + L-Methionyl-tRNA (Met) + Diphosphate  (cytosol)
   Genes: PP_1097

10. Methionyl-tRNA formyltransferase (FMETTRS), EC 2.1.2.9
   10-Formyltetrahydrofolate + L-Methionyl-tRNA (Met) -> N-Formylmethionyl-tRNA + H+ + 5,6,7,8-Tetrahydrofolate  (cytosol)
   Genes: PP_0067

11. Prolyl-tRNA synthetase (PROTRS), EC 6.1.1.15
   ATP C10H12N5O13P3 + L-Proline + TRNA(Pro) -> AMP C10H12N5O7P + Diphosphate + L-Prolyl-tRNA(Pro)  (cytosol)
   Genes: PP_1205

12. Seryl-tRNA synthetase (SERTRS), EC 6.1.1.11
   ATP C10H12N5O13P3 + TRNA(Ser) + L-Serine -> AMP C10H12N5O7P + Diphosphate + L-Seryl-tRNA(Ser)  (cytosol)
   Genes: PP_4000

13. Seryl-tRNA synthetase (selenocystein) (SERTRS2), EC 6.1.1.11
   ATP C10H12N5O13P3 + TRNA(SeCys) + L-Serine -> AMP C10H12N5O7P + Diphosphate + L-Seryl-tRNA(Sec)  (cytosol)
   Genes: PP_4000

14. Selenocysteine synthase (SELCYSS), EC 2.9.1.1
   Selenophosphate + L-Seryl-tRNA(Sec) -> H+ + Phosphate + L-Selenocysteinyl-tRNA(Sec)  (cytosol)
   Genes: PP_0493

15. Tryptophanyl-tRNA synthetase (TRPTRS), EC 6.1.1.2
   ATP C10H12N5O13P3 + TRNA(Trp) + L-Tryptophan -> AMP C10H12N5O7P + Diphosphate + L-Tryptophanyl-tRNA(Trp)  (cytosol)
   Genes: PP_1311

16. Valyl-tRNA synthetase (VALTRS_copy1), EC 6.1.1.9
   ATP C10H12N5O13P3 + TRNA(Val) + L-Valine -> AMP C10H12N5O7P + Diphosphate + L-Valyl-tRNA(Val)  (cytosol)
   Genes: PP_0977

17. Alanyl-tRNA synthetase (ALATRS), EC 6.1.1.7
   L-Alanine + ATP C10H12N5O13P3 + TRNA(Ala) -> L-Alanyl-tRNA(Ala) + AMP C10H12N5O7P + Diphosphate  (cytosol)
   Genes: PP_4474

18. Aspartyl-tRNA synthetase (ASPTRS), EC 6.1.1.12, 6.1.1.23
   ATP C10H12N5O13P3 + L-Aspartate + TRNA(Asp) -> L-Aspartyl-tRNA(Asp) + AMP C10H12N5O7P + Diphosphate  (cytosol)
   Genes: PP_1213

Genes: PP_5089, PP_2905, PP_0067, PP_2904, PP_0060, PP_0061, PP_0854, PP_0603, PP_4794, PP_1496, PP_1097, PP_1205, PP_0493, PP_4000, PP_1311, PP_0977, PP_4474, PP_1213